unknown_taxon_SEED_model (freiburgermsu/CommScores), a genome-scale metabolic model of an organism or community that the file does not name: subsystems with one or two reactions
The model file names no subsystems; reactions are grouped by the subsystem or pathway that their identifiers have in BiGG, VMH, KEGG or MetaCyc, so a group may be only a fragment of its pathway.

Biosynthesis of siderophore group nonribosomal peptides
- H2O + Isochorismate => Pyruvate + 2,3-Dihydroxy-2,3-dihydrobenzoate in the cytosol. Isochorismate pyruvate-hydrolase (EC 3.3.2.1), encoded by BI_S3_assembly.RAST.CDS.333 or (BI_S3_assembly.RAST.CDS.30 or BI_S3_assembly.RAST.CDS.30_mRNA) or BI_S3_assembly.RAST.CDS.333.
- NAD + 2,3-Dihydroxy-2,3-dihydrobenzoate => NADH + H+ + 2,3-Dihydroxybenzoate in the cytosol. 2,3-dihydro-2,3-dihydroxybenzoate:NAD+ oxidoreductase (EC 1.3.1.28), encoded by BI_S3_assembly.RAST.CDS.334.

S-adenosyl-L-methionine cycle I
- S-Ribosylhomocysteine => Homocysteine + 4-5-dihydroxy-2-3-pentanedione in the cytosol. S ribosylhomocysteine lyase (EC 4.4.1.21), encoded by BI_S3_assembly.RAST.CDS.3461.

glycerol-3-phosphate to cytochrome bo oxidase electron transfer
- Glycerol-3-phosphate + Ubiquinone-8 => Glycerone-phosphate + Ubiquinol-8 in the cytosol. sn glycerol 3 phosphate ubiquinone 8 oxidoreductase (EC 1.1.5.3, 1.1.99.5), encoded by (BI_S3_assembly.RAST.CDS.2349 or BI_S3_assembly.RAST.CDS.2349_mRNA) and (BI_S3_assembly.RAST.CDS.2351 or BI_S3_assembly.RAST.CDS.2351_mRNA) and (BI_S3_assembly.RAST.CDS.1541 or BI_S3_assembly.RAST.CDS.1541_mRNA) and (BI_S3_assembly.RAST.CDS.2350 or BI_S3_assembly.RAST.CDS.2350_mRNA).
- Glycerol-3-phosphate + 2-Demethylmenaquinone 8 => Glycerone-phosphate + 2-Demethylmenaquinol 8 in the cytosol. anaerobic glycerol 3 phosphate dehydrogenase (EC 1.1.5.3, 1.1.99.5), encoded by (BI_S3_assembly.RAST.CDS.1541 or BI_S3_assembly.RAST.CDS.1541_mRNA) or ((BI_S3_assembly.RAST.CDS.2351 or BI_S3_assembly.RAST.CDS.2351_mRNA) and (BI_S3_assembly.RAST.CDS.2350 or BI_S3_assembly.RAST.CDS.2350_mRNA)).

superpathway of (Kdo)2-lipid A biosynthesis
- D-Arabinose5-phosphate <=> D-Ribulose5-phosphate in the cytosol. D arabinose 5 phosphate aldose ketose isomerase (EC 5.3.1.13), encoded by BI_S3_assembly.RAST.CDS.1942 or BI_S3_assembly.RAST.CDS.1942_mRNA or BI_S3_assembly.RAST.CDS.3438 or BI_S3_assembly.RAST.CDS.3438_mRNA.

(aminomethyl)phosphonate degradation
- H2O + PPi => 2 Phosphate + H+ in the cytosol. diphosphate phosphohydrolase (EC 3.6.1.1), encoded by BI_S3_assembly.RAST.CDS.3939 or BI_S3_assembly.RAST.CDS.3939_mRNA.

Lipid A-core biosynthesis (E. coli K-12)
- 3 H+ + kdo2-lipid a + ADP-L-glycero-D-manno-heptose <=> ADP + heptosyl-kdo2-lipidA in the cytosol. heptosyltransferase I (LPS core synthesis) (EC 2.4.-.-), encoded by BI_S3_assembly.RAST.CDS.1736 or BI_S3_assembly.RAST.CDS.1736_mRNA.
- ADP-L-glycero-D-manno-heptose + heptosyl-kdo2-lipidA <=> ADP + heptosyl-heptosyl-kdo2-lipidA in the cytosol. heptosyltransferase II (LPS core synthesis) (EC 2.-.-.-), encoded by (BI_S3_assembly.RAST.CDS.1735 or BI_S3_assembly.RAST.CDS.1735_mRNA) or BI_S3_assembly.RAST.CDS.1735.

2-deoxy-D-glucose 6-phosphate degradation
- NAD + 2-Deoxy-D-gluconate <=> NADH + H+ + 3-Dehydro-2-deoxy-D-gluconate in the cytosol. 2-deoxy-D-gluconate 3-dehydrogenase (EC 1.1.1.125), encoded by BI_S3_assembly.RAST.CDS.2814 or BI_S3_assembly.RAST.CDS.3327.
- H2O + 2-Deoxy-D-glucose 6-phosphate => Phosphate + H+ + 2-Deoxy-D-glucose in the cytosol. 2-Deoxy-D-glucose 6-phosphate phosphohydrolase (EC 3.1.3.68), encoded by BI_S3_assembly.RAST.CDS.2815 or BI_S3_assembly.RAST.CDS.2989.

spermine and spermidine degradation I
- Acetyl-CoA + Spermidine => CoA + H+ + N1-Acetylspermidine in the cytosol. Spermidine acetyltransferase (EC 2.3.1.57), encoded by BI_S3_assembly.RAST.CDS.1029 or BI_S3_assembly.RAST.CDS.1029_mRNA.

sporopollenin precursors biosynthesis
- H2O + Lauroyl-CoA => CoA + H+ + ddca in the cytosol. lauroyl CoA hydrolase (EC 3.1.2.2), encoded by BI_S3_assembly.RAST.CDS.116 or BI_S3_assembly.RAST.CDS.116_mRNA.

Aminobenzoate degradation
- NADH + O2 + H+ + Vanillate => H2O + NAD + Formaldehyde + Protocatechuate in the cytosol. vanillate:oxygen oxidoreductase (demethylating) (EC 1.14.13.82), encoded by BI_S3_assembly.RAST.CDS.2270 or BI_S3_assembly.RAST.CDS.2270_mRNA.
- H2O + Benzamide => NH3 + Benzoate in the cytosol. Acylamide aminohydrolase (EC 3.5.1.4), encoded by BI_S3_assembly.RAST.CDS.4167 or BI_S3_assembly.RAST.CDS.4167_mRNA.

Cyanoamino acid metabolism
- L-Glutamate + L-3-Cyanoalanine <=> H2O + gamma-Glutamyl-beta-cyanoalanine in the cytosol. (5-Glutamyl)-peptide:amino-acid 5-glutamyltransferase (EC 2.3.2.2), encoded by BI_S3_assembly.RAST.CDS.1557 or BI_S3_assembly.RAST.CDS.4181.

Steroid hormone biosynthesis
- H2O + Estrone 3-sulfate <=> Sulfate + H+ + Estrone in the cytosol. Estrone 3-sulfate sulfohydrolase (EC 3.1.6.1, 3.1.6.2), encoded by BI_S3_assembly.RAST.CDS.2165 or BI_S3_assembly.RAST.CDS.2165_mRNA or BI_S3_assembly.RAST.CDS.286 or BI_S3_assembly.RAST.CDS.286_mRNA or BI_S3_assembly.RAST.CDS.554 or BI_S3_assembly.RAST.CDS.554_mRNA.

ketogluconate metabolism
- NADP + 2-Dehydro-D-gluconate <=> NADPH + H+ + 2,5-diketo-D-gluconate in the cytosol. 2-dehydro-D-gluconate:NADP+ 2-oxidoreductase (EC 1.1.1.274), encoded by BI_S3_assembly.RAST.CDS.2194.
- NADPH + H+ + 2,5-diketo-D-gluconate <=> NADP + 5-Dehydrogluconate in the cytosol. 5 dehydro D gluconate NADP plus 2 oxidoreductase (EC 1.1.1.-, 1.1.1.215), encoded by BI_S3_assembly.RAST.CDS.1675.

L-lysine biosynthesis I
- Pyruvate + L-Aspartate4-semialdehyde => 2 H2O + H+ + Dihydrodipicolinate in the cytosol. L Aspartate 4 semialdehyde hydro lyase adding pyruvate and cyclizing (EC 4.2.1.52), encoded by BI_S3_assembly.RAST.CDS.3673 or BI_S3_assembly.RAST.CDS.3673_mRNA.

glycerol degradation I
- Glycerol [cytosol] <=> Glycerol [extracellular]. glycerol transport in/out via diffusion reversible, encoded by BI_S3_assembly.RAST.CDS.1769 or BI_S3_assembly.RAST.CDS.1769_mRNA.

catechol degradation to beta-ketoadipate
- Muconolactone <=> H+ + cis,cis-Muconate in the cytosol. 2,5-Dihydro-5-oxofuran-2-acetate lyase (decyclizing) (EC 5.5.1.1), encoded by BI_S3_assembly.RAST.CDS.1301 or BI_S3_assembly.RAST.CDS.1301_mRNA.
- Muconolactone <=> 3-oxoadipate-enol-lactone in the cytosol. 5 oxo 2 5 dihydrofuran 2 acetate delta3 delat2 isomerase (EC 5.3.3.4), encoded by BI_S3_assembly.RAST.CDS.1300 or BI_S3_assembly.RAST.CDS.1300_mRNA.

superpathway of phospholipid biosynthesis I (bacteria)
- Glycerol-3-phosphate + strcoa => CoA + 1-octadecanoyl-sn-glycerol 3-phosphate in the cytosol. acyl CoA sn glycerol 3 phosphate 1 O acyltransferase (EC 2.3.1.15), encoded by BI_S3_assembly.RAST.CDS.3776 or BI_S3_assembly.RAST.CDS.3776_mRNA.

Carbon fixation pathways in prokaryotes
- NADPH + Acrylyl-CoA <=> NADP + Propionyl-CoA in the cytosol. propanoyl CoA NADP plus 2 oxidoreductase (EC 1.3.1.-, 1.3.1.84), encoded by BI_S3_assembly.RAST.CDS.1893 or BI_S3_assembly.RAST.CDS.1893_mRNA.
- FAD + Succinate + H+ => Fumarate + FADH2 in the cytosol. Succinate:(acceptor) oxidoreductase (EC 1.3.99.1), encoded by ((BI_S3_assembly.RAST.CDS.450 or BI_S3_assembly.RAST.CDS.450_mRNA) and (BI_S3_assembly.RAST.CDS.449 or BI_S3_assembly.RAST.CDS.449_mRNA) and (BI_S3_assembly.RAST.CDS.451 or BI_S3_assembly.RAST.CDS.451_mRNA) and (BI_S3_assembly.RAST.CDS.448 or BI_S3_assembly.RAST.CDS.448_mRNA)) or ((BI_S3_assembly.RAST.CDS.3874 or BI_S3_assembly.RAST.CDS.3874_mRNA) and (BI_S3_assembly.RAST.CDS.3872 or BI_S3_assembly.RAST.CDS.3872_mRNA) and (BI_S3_assembly.RAST.CDS.3871 or BI_S3_assembly.RAST.CDS.3871_mRNA)).

Lipoic acid metabolism
- ATP + Lipoate => PPi + Lipoyl-AMP in the cytosol. ATP:lipoate adenylyltransferase (EC 2.7.7.63), encoded by BI_S3_assembly.RAST.CDS.3111 or BI_S3_assembly.RAST.CDS.3111_mRNA.
- ATP + (R)-Lipoic acid => PPi + Lipoyl-AMP in the cytosol. ATP:lipoate adenylyltransferase (EC 2.7.7.63), encoded by BI_S3_assembly.RAST.CDS.3111 or BI_S3_assembly.RAST.CDS.3111_mRNA.

superoxide radicals degradation
- O2 + H2O2 => 2 H+ + 2 O2- in the cytosol. Superoxide:superoxide oxidoreductase (EC 1.15.1.1), encoded by (BI_S3_assembly.RAST.CDS.1151 or BI_S3_assembly.RAST.CDS.1151_mRNA) or (BI_S3_assembly.RAST.CDS.1142 or BI_S3_assembly.RAST.CDS.1142_mRNA) or (BI_S3_assembly.RAST.CDS.4032 or BI_S3_assembly.RAST.CDS.4032_mRNA).

Ascorbate and aldarate metabolism
- H2O + L-Ascorbate 6-phosphate => 3-keto-L-gulonate-6-phosphate in the cytosol. L-ascorbate 6-phosphate lactonase (EC 3.1.1.-), encoded by BI_S3_assembly.RAST.CDS.3903 or BI_S3_assembly.RAST.CDS.3903_mRNA.

TCA cycle VII (acetate-producers)
- L-Malate + Ubiquinone-8 => Oxaloacetate + Ubiquinol-8 in the cytosol. FAD dependent malate dehydrogenase (EC 1.1.5.4, 1.1.99.16), encoded by BI_S3_assembly.RAST.CDS.2371 or BI_S3_assembly.RAST.CDS.2371_mRNA.

glucose and glucose-1-phosphate degradation
- H2O + Glucose-1-phosphate => Phosphate + D-Glucose in the cytosol. D-Glucose-1-phosphate phosphohydrolase (EC 3.1.3.10), encoded by (BI_S3_assembly.RAST.CDS.782 or BI_S3_assembly.RAST.CDS.782_mRNA) or (BI_S3_assembly.RAST.CDS.4079 or BI_S3_assembly.RAST.CDS.4079_mRNA).

Butirosin and neomycin biosynthesis
- NADPH + FMN + 2 H+ => NADP + FMNH2 in the cytosol. FMNH2:NADP+ oxidoreductase (EC 1.5.1.-, 1.5.1.29, 1.5.1.38), encoded by BI_S3_assembly.RAST.CDS.745 or BI_S3_assembly.RAST.CDS.745_mRNA.

rubber biosynthesis
- Isopentenyldiphosphate + Farnesyldiphosphate => PPi + H+ + trans,trans,cis-Geranylgeranyl diphosphate in the cytosol. Farnesyl diphosphate Isopentenyl diphosphate farnesyl cistransferase (EC 2.5.1.-), encoded by BI_S3_assembly.RAST.CDS.3288 or BI_S3_assembly.RAST.CDS.3288_mRNA.

glycerol degradation V
- Phosphoenolpyruvate + Glycerone <=> Pyruvate + Glycerone-phosphate in the cytosol. Phosphoenolpyruvate:glycerone phosphotransferase (EC 2.7.1.121), encoded by BI_S3_assembly.RAST.CDS.4213 and (BI_S3_assembly.RAST.CDS.4212 or BI_S3_assembly.RAST.CDS.4216) and (BI_S3_assembly.RAST.CDS.3710 or BI_S3_assembly.RAST.CDS.3710_mRNA).

formaldehyde oxidation II (glutathione-dependent)
- NADP + S-(Hydroxymethyl)glutathione <=> NADPH + H+ + S-Formylglutathione in the cytosol. S-(hydroxymethyl)glutathione:NADP+ oxidoreductase (EC 1.1.1.284), encoded by BI_S3_assembly.RAST.CDS.1096 or BI_S3_assembly.RAST.CDS.1096_mRNA.

heterolactic fermentation
- NAD + 6-Phospho-D-gluconate => NADH + CO2 + D-Ribulose5-phosphate in the cytosol. rxn11040 (EC 1.1.1.343, 1.1.1.44), encoded by BI_S3_assembly.RAST.CDS.2555 or BI_S3_assembly.RAST.CDS.2555_mRNA.

adenosylcobalamin biosynthesis II (aerobic)
- S-Adenosyl-L-methionine + UroporphyrinogenIII <=> S-Adenosyl-homocysteine + H+ + Precorrin 1 in the cytosol. S-adenosyl-L-methionine:uroporphyrinogen-III C-methyltransferase (EC 2.1.1.107), encoded by BI_S3_assembly.RAST.CDS.1503 or BI_S3_assembly.RAST.CDS.3391.
- S-Adenosyl-L-methionine + Precorrin 1 <=> S-Adenosyl-homocysteine + Precorrin 2 in the cytosol. S-adenosyl-L-methionine:precorrin-1 C-methyltransferase (EC 2.1.1.107), encoded by BI_S3_assembly.RAST.CDS.1503 or BI_S3_assembly.RAST.CDS.3391.

D-Alanine metabolism
- L-Alanine <=> D-Alanine in the cytosol. alanine racemase (EC 5.1.1.1), encoded by BI_S3_assembly.RAST.CDS.1371 or BI_S3_assembly.RAST.CDS.1371_mRNA or BI_S3_assembly.RAST.CDS.3788 or BI_S3_assembly.RAST.CDS.3788_mRNA.
- ATP + 2 D-Alanine => ADP + Phosphate + H+ + Ala-Ala in the cytosol. D-AlanineD-Alanine ligase (ADP-forming) (EC 6.3.2.4), encoded by BI_S3_assembly.RAST.CDS.3209 or BI_S3_assembly.RAST.CDS.3209_mRNA or BI_S3_assembly.RAST.CDS.35 or BI_S3_assembly.RAST.CDS.35_mRNA.

Butanoate metabolism
- ATP + CoA + Acetoacetate => PPi + AMP + H+ + Acetoacetyl-CoA in the cytosol. Acetoacetate:CoA ligase (AMP-forming) (EC 6.2.1.16), encoded by BI_S3_assembly.RAST.CDS.1387 or BI_S3_assembly.RAST.CDS.1387_mRNA.

superpathway of methylglyoxal degradation
- D-Lactate + Ubiquinone-8 => Pyruvate + Ubiquinol-8 in the cytosol. D-lactate dehydrogenase (EC 1.1.-.-, 1.1.2.4, 1.1.5.-), encoded by BI_S3_assembly.RAST.CDS.2432 or BI_S3_assembly.RAST.CDS.2432_mRNA or BI_S3_assembly.RAST.CDS.2907 or BI_S3_assembly.RAST.CDS.2907_mRNA.

aerobic respiration I (cytochrome c)
- NADH + H+ + Ubiquinone-8 => NAD + Ubiquinol-8 in the cytosol. dihydronicotinamide adenine dinucleotide coenzyme Q reductase (EC 1.6.5.2, 1.6.5.3, 1.6.5.9), encoded by (BI_S3_assembly.RAST.CDS.4427 or BI_S3_assembly.RAST.CDS.4427_mRNA or BI_S3_assembly.RAST.CDS.902 or BI_S3_assembly.RAST.CDS.902_mRNA) or (BI_S3_assembly.RAST.CDS.2822 or BI_S3_assembly.RAST.CDS.2822_mRNA or BI_S3_assembly.RAST.CDS.3786 or BI_S3_assembly.RAST.CDS.3786_mRNA) or (BI_S3_assembly.RAST.CDS.3008 or BI_S3_assembly.RAST.CDS.3008_mRNA).
- Succinate + Ubiquinone-8 => Fumarate + Ubiquinol-8 in the cytosol. fumarate reductase complex ie FRD involved in anaerobic respiration repressed in aerobic respiration (EC 1.3.5.1, 1.3.99.1), encoded by ((BI_S3_assembly.RAST.CDS.449 or BI_S3_assembly.RAST.CDS.449_mRNA) and (BI_S3_assembly.RAST.CDS.448 or BI_S3_assembly.RAST.CDS.448_mRNA) and BI_S3_assembly.RAST.CDS.451 and (BI_S3_assembly.RAST.CDS.451 or BI_S3_assembly.RAST.CDS.451_mRNA) and BI_S3_assembly.RAST.CDS.450 and (BI_S3_assembly.RAST.CDS.450 or BI_S3_assembly.RAST.CDS.450_mRNA)) or (BI_S3_assembly.RAST.CDS.3874 and (BI_S3_assembly.RAST.CDS.3874 or BI_S3_assembly.RAST.CDS.3874_mRNA) and (BI_S3_assembly.RAST.CDS.3871 or BI_S3_assembly.RAST.CDS.3871_mRNA) and (BI_S3_assembly.RAST.CDS.3873 or BI_S3_assembly.RAST.CDS.3873_mRNA) and (BI_S3_assembly.RAST.CDS.3872 or BI_S3_assembly.RAST.CDS.3872_mRNA)).

vancomycin resistance I
- H2O + Ala-Ala <=> 2 D-Alanine in the cytosol. D-Ala-D-Ala dipeptidase (EC 3.4.13.22, 3.4.17.14), encoded by BI_S3_assembly.RAST.CDS.814 or BI_S3_assembly.RAST.CDS.814_mRNA.

Biosynthesis of unsaturated fatty acids
- (2E)-Octadecenoyl-CoA + NADPH => NADP + strcoa in the cytosol. rxn07575 (EC 1.3.1.-, 1.3.1.38, 1.3.1.93), encoded by BI_S3_assembly.RAST.CDS.1884.
- H2O + strcoa => CoA + H+ + ocdca in the cytosol. Stearoyl CoA hydrolase (EC 3.1.2.2), encoded by BI_S3_assembly.RAST.CDS.116 or BI_S3_assembly.RAST.CDS.116_mRNA.

ophiobolin F biosynthesis
- Isopentenyldiphosphate + Geranylgeranyl diphosphate => PPi + H+ + pendp in the cytosol. geranylgeranyl diphosphate isopentenyl diphosphate transtransferase (EC 2.5.1.81), encoded by BI_S3_assembly.RAST.CDS.1952 or BI_S3_assembly.RAST.CDS.1952_mRNA.

Selenocompound metabolism
- H2O + ATP + Selenide => Phosphate + AMP + 2 H+ + Selenophosphate in the cytosol. ATP:selenide, water phosphotransferase (EC 2.7.9.3), encoded by BI_S3_assembly.RAST.CDS.2765 or BI_S3_assembly.RAST.CDS.2765_mRNA.

pyruvate to cytochrome bo oxidase electron transfer
- H2O + Pyruvate + Ubiquinone-8 => CO2 + Acetate + Ubiquinol-8 in the cytosol. pyruvic cytochrome b1 dehydrogenase (EC 1.2.2.2, 1.2.5.1), encoded by BI_S3_assembly.RAST.CDS.629 or BI_S3_assembly.RAST.CDS.629_mRNA.

long-chain fatty acid activation
- ATP + CoA + ocdca => PPi + AMP + H+ + strcoa in the cytosol. acyl coenzyme A ligase (EC 6.2.1.3), encoded by BI_S3_assembly.RAST.CDS.1387 or BI_S3_assembly.RAST.CDS.1387_mRNA.
- ATP + CoA + Myristic acid => PPi + AMP + H+ + Myristoyl-CoA in the cytosol. acyl coenzyme A ligase (EC 6.2.1.3), encoded by BI_S3_assembly.RAST.CDS.1387 or BI_S3_assembly.RAST.CDS.1387_mRNA.

Styrene degradation
- H2O + Acrylamide => NH3 + Acrylate in the cytosol. AMID5 (EC 3.5.1.4), encoded by BI_S3_assembly.RAST.CDS.4167 or BI_S3_assembly.RAST.CDS.4167_mRNA.

trehalose biosynthesis I
- UDP-glucose + D-glucose-6-phosphate <=> UDP + Trehalose 6-phosphate in the cytosol. UDPglucose:D-glucose-6-phosphate 1-alpha-D-glucosyltransferase (EC 2.4.1.15), encoded by BI_S3_assembly.RAST.CDS.2664 or BI_S3_assembly.RAST.CDS.2664_mRNA.

superpathway of histidine, purine, and pyrimidine biosynthesis
- S-Dihydroorotate + Ubiquinone-8 => Orotate + Ubiquinol-8 in the cytosol. S dihydroorotate quinone oxidoreductase (EC 1.3.3.1, 1.3.5.2), encoded by BI_S3_assembly.RAST.CDS.746 or BI_S3_assembly.RAST.CDS.746_mRNA.

9-decynoate biosynthesis
- ATP + Decanoate + ACP => PPi + AMP + H+ + Decanoyl-ACP in the cytosol. acyl-[acyl-carrier-protein] synthetase  (n-C10:0) (EC 6.2.1.20), encoded by BI_S3_assembly.RAST.CDS.3341 or ((BI_S3_assembly.RAST.CDS.1593 or BI_S3_assembly.RAST.CDS.1593_mRNA or BI_S3_assembly.RAST.CDS.1594 or BI_S3_assembly.RAST.CDS.1594_mRNA or BI_S3_assembly.RAST.CDS.886 or BI_S3_assembly.RAST.CDS.886_mRNA) and BI_S3_assembly.RAST.CDS.3341).

Tryptophan metabolism
- H2O + Indole-3-acetamide => NH3 + Indoleacetate in the cytosol. Indole-3-acetamide amidohydrolase (EC 3.5.1.4), encoded by BI_S3_assembly.RAST.CDS.4167 or BI_S3_assembly.RAST.CDS.4167_mRNA.
- 2-Amino-3-carboxymuconate semialdehyde => H2O + Quinolinate in the cytosol. rxn02989, encoded by unknown gene.

muropeptide degradation
- L-alanine-D-glutamate <=> L-alanine-L-glutamate in the cytosol. L-alanyl-gamma-glutamate epimerase (EC 5.1.1.-, 5.1.1.20), encoded by BI_S3_assembly.RAST.CDS.2889 or BI_S3_assembly.RAST.CDS.2889_mRNA.

sedoheptulose bisphosphate bypass
- ATP + Sedoheptulose7-phosphate => ADP + H+ + Sedoheptulose 1,7-bisphosphate in the cytosol. ATP:Sedoheptulose 7-phosphate 1-phosphotransferase (EC 2.7.1.11), encoded by BI_S3_assembly.RAST.CDS.132 or BI_S3_assembly.RAST.CDS.132_mRNA or BI_S3_assembly.RAST.CDS.4023 or BI_S3_assembly.RAST.CDS.4023_mRNA.

pyruvate fermentation to ethanol II
- Pyruvate + H+ => CO2 + Acetaldehyde in the cytosol. pyruvate carboxy lyase acetaldehyde forming (EC 4.1.1.1), encoded by BI_S3_assembly.RAST.CDS.3727.

superpathway of purine nucleotides de novo biosynthesis II
- ATP + Formate + GAR => ADP + Phosphate + H+ + N-Formyl-GAR in the cytosol. glycinamide ribonucleotide transformylase (EC 2.1.2.-), encoded by BI_S3_assembly.RAST.CDS.2714 or BI_S3_assembly.RAST.CDS.2714_mRNA.

pentose phosphate pathway (oxidative branch) I
- NADP + D-glucose-6-phosphate => NADPH + H+ + 6-phospho-D-glucono-1-5-lactone in the cytosol. D glucose 6 phosphate NADP plus 1 oxidoreductase (EC 1.1.1.363, 1.1.1.49), encoded by BI_S3_assembly.RAST.CDS.2711 or BI_S3_assembly.RAST.CDS.2711_mRNA.

aminopropanol phosphate biosynthesis II
- H+ + L-2-Amino-acetoacetate => CO2 + Aminoacetone in the cytosol. L-2-amino-3-oxobutanoate decarboxylation (spontaneous), encoded by BI_S3_assembly.RAST.CDS.1016.

thiazole biosynthesis II (aerobic bacteria)
- 1-deoxy-D-xylulose5-phosphate + Iminoglycine + C-terminal Gly-NH-CH(2)-C(O)SH residue => 2 H2O + H+ + (2R,5Z)-4-methyl-5-[2-(phosphonatooxy)ethylidene]-2,5-dihydro-1,3-thiazole-2-carboxylate + C-terminal Gly-Gly residue in the cytosol. thiazole synthase (EC 2.8.1.10), encoded by BI_S3_assembly.RAST.CDS.4380 or BI_S3_assembly.RAST.CDS.4380_mRNA.
- ATP + C-terminal Gly-Gly residue => PPi + Adenylated-ThiS-Proteins in the cytosol. ATP:[ThiS] adenylyltransferase (EC 2.7.7.73, 2.7.7.M15), encoded by BI_S3_assembly.RAST.CDS.4378 or BI_S3_assembly.RAST.CDS.4378_mRNA.

cytidylyl molybdenum cofactor biosynthesis
- CTP + Mo-molybdopterin <=> PPi + MCD in the cytosol. molybdenum cofactor cytidylyltransferase (EC 2.7.7.76), encoded by BI_S3_assembly.RAST.CDS.11 or BI_S3_assembly.RAST.CDS.11_mRNA.

pyruvate fermentation to acetate and lactate I
- NAD + CoA + Pyruvate => NADH + CO2 + Acetyl-CoA in the cytosol. pyruvate:NAD+ 2-oxidoreductase (CoA-acetylating) (EC 1.2.1.-, 1.2.1.M10, 1.2.4.1), encoded by BI_S3_assembly.RAST.CDS.3236 and BI_S3_assembly.RAST.CDS.3236 and (BI_S3_assembly.RAST.CDS.3235 or BI_S3_assembly.RAST.CDS.3235_mRNA) and (BI_S3_assembly.RAST.CDS.3234 or BI_S3_assembly.RAST.CDS.3234_mRNA).

S-methyl-5'-thioadenosine degradation III
- H2O + H+ + 5-Methylthioadenosine <=> NH3 + 5'-Deoxy-5'-methylthioinosine in the cytosol. S methyl 5 thioadenosine amidohydrolase (EC 3.5.4.31), encoded by BI_S3_assembly.RAST.CDS.1161.

Phosphonate and phosphinate metabolism
- ATP + (methyl)phosphonate => Adenine + RPnTP in the cytosol. ATP:methylphosphonate 5-triphosphoribosyltransferase (EC 2.7.8.37), encoded by (BI_S3_assembly.RAST.CDS.3838 or BI_S3_assembly.RAST.CDS.3838_mRNA) and (BI_S3_assembly.RAST.CDS.3833 or BI_S3_assembly.RAST.CDS.3833_mRNA) and (BI_S3_assembly.RAST.CDS.3837 or BI_S3_assembly.RAST.CDS.3837_mRNA) and (BI_S3_assembly.RAST.CDS.3836 or BI_S3_assembly.RAST.CDS.3836_mRNA).
- H2O + RPnTP => PPi + 2 H+ + 1-O-(methylphosphinato)-5-O-phosphonato-alpha-D-ribofuranose in the cytosol. RXN0-6733 (EC 3.6.1.63), encoded by BI_S3_assembly.RAST.CDS.3832 or BI_S3_assembly.RAST.CDS.3832_mRNA.

superpathway of branched chain amino acid biosynthesis
- NADP + (2R)-2,3-dihydroxy-3-methylbutanoate <=> NADPH + H+ + (2S)-2-hydroxy-2-methyl-3-oxobutanoate in the cytosol. 2 3 Dihydroxy 3 methylbutanoate NADP plus oxidoreductase isomerizing (EC 1.1.1.86), encoded by BI_S3_assembly.RAST.CDS.4218 or BI_S3_assembly.RAST.CDS.4218_mRNA.

L-ascorbate degradation I (bacterial, anaerobic)
- L-Ascorbate [extracellular] + Phosphoenolpyruvate [cytosol] <=> Pyruvate [cytosol] + L-Ascorbate 6-phosphate [cytosol]. L-ascorbate transport via PEP:Pyr PTS (periplasm), encoded by (BI_S3_assembly.RAST.CDS.3904 or BI_S3_assembly.RAST.CDS.3904_mRNA) and (BI_S3_assembly.RAST.CDS.137 or BI_S3_assembly.RAST.CDS.137_mRNA) and (BI_S3_assembly.RAST.CDS.3906 or BI_S3_assembly.RAST.CDS.3906_mRNA) and (BI_S3_assembly.RAST.CDS.3905 or BI_S3_assembly.RAST.CDS.3905_mRNA).

ATP biosynthesis
- ADP [cytosol] + Phosphate [cytosol] + 4 H+ [extracellular] <=> H2O [cytosol] + ATP [cytosol] + 3 H+ [cytosol]. F1 ATPase (EC 3.6.3.14, 7.1.2.2), encoded by (BI_S3_assembly.RAST.CDS.1847 or BI_S3_assembly.RAST.CDS.1847_mRNA) and (BI_S3_assembly.RAST.CDS.1849 or BI_S3_assembly.RAST.CDS.1849_mRNA) and BI_S3_assembly.RAST.CDS.1855 and (BI_S3_assembly.RAST.CDS.1851 or BI_S3_assembly.RAST.CDS.1851_mRNA) and (BI_S3_assembly.RAST.CDS.1850 or BI_S3_assembly.RAST.CDS.1850_mRNA) and (BI_S3_assembly.RAST.CDS.1854 or BI_S3_assembly.RAST.CDS.1854_mRNA) and (BI_S3_assembly.RAST.CDS.1853 or BI_S3_assembly.RAST.CDS.1853_mRNA) and (BI_S3_assembly.RAST.CDS.1852 or BI_S3_assembly.RAST.CDS.1852_mRNA) and (BI_S3_assembly.RAST.CDS.1848 or BI_S3_assembly.RAST.CDS.1848_mRNA).

nitrate reduction I (denitrification)
- Nitrite [cytosol] + Nitrate [extracellular] <=> Nitrite [extracellular] + Nitrate [cytosol]. nitrate transport in via nitrite antiport (periplasm), encoded by (BI_S3_assembly.RAST.CDS.1271 or BI_S3_assembly.RAST.CDS.1271_mRNA) or (BI_S3_assembly.RAST.CDS.3040 or BI_S3_assembly.RAST.CDS.3040_mRNA).

superpathway of fucose and rhamnose degradation
- alpha-L-Rhamnose <=> beta-L-Rhamnose in the cytosol. RXN0-5306 (EC 5.1.3.-, 5.1.3.32), encoded by BI_S3_assembly.RAST.CDS.4051 or BI_S3_assembly.RAST.CDS.4051_mRNA.

thiamine diphosphate biosynthesis I (E. coli)
- 2 H+ + 4-Amino-2-methyl-5-diphosphomethylpyrimidine + (2R,5Z)-4-methyl-5-[2-(phosphonatooxy)ethylidene]-2,5-dihydro-1,3-thiazole-2-carboxylate => CO2 + PPi + Thiamine phosphate in the cytosol. thiamin phosphate synthase (EC 2.5.1.3), encoded by BI_S3_assembly.RAST.CDS.4377 or BI_S3_assembly.RAST.CDS.4377_mRNA.

bis(guanylyl molybdenum cofactor) biosynthesis
- H+ + Molybdopterin + Mo-molybdopterin <=> H2O + bis(molybdenum cofactor) in the cytosol. rxn41683_c0, encoded by BI_S3_assembly.RAST.CDS.4092 or BI_S3_assembly.RAST.CDS.4092_mRNA.
- 2 GTP + bis(molybdenum cofactor) <=> 2 PPi + bis(guanylyl molybdopterin) cofactor in the cytosol. rxn44539_c0 (EC 2.7.7.77), encoded by BI_S3_assembly.RAST.CDS.4092 or BI_S3_assembly.RAST.CDS.4092_mRNA.

prenylated FMNH2 biosynthesis
- FMNH2 + DMAP <=> Phosphate + 3,3,4,5-tetramethyl-7-[(2S,3S,4R)-2,3,4-trihydroxy-5-(phosphonatooxy)pentyl]-2,3-dihydro-1H,7H-naphtho[1,8-fg]pteridine-9,11(8H,10H)-dione in the cytosol. rxn46694_c0 (EC 2.5.1.129), encoded by BI_S3_assembly.RAST.CDS.4321 or BI_S3_assembly.RAST.CDS.4321_mRNA.

biotin biosynthesis II
- L-Lysine + 8-Amino-7-oxononanoate <=> 7-8-Diaminononanoate + Allysine in the cytosol. L-lysine:8-amino-7-oxononanoate aminotransferase (EC 2.6.1.105), encoded by BI_S3_assembly.RAST.CDS.497 or BI_S3_assembly.RAST.CDS.497_mRNA.

thiazole biosynthesis I (facultative anaerobic bacteria)
- NADPH + S-Adenosyl-L-methionine + L-Tyrosine => NADP + L-Methionine + p-Cresol + 5'-Deoxyadenosine + Iminoglycine in the cytosol. rxn42709_c0 (EC 4.1.99.19), encoded by BI_S3_assembly.RAST.CDS.4381 or BI_S3_assembly.RAST.CDS.4381_mRNA.
- C15812 + Adenylated-ThiS-Proteins + 2 Reducedferredoxin => AMP + Sulfur-Carrier-Proteins-ThiI + C-terminal Gly-NH-CH(2)-C(O)SH residue + 2 Oxidizedferredoxin in the cytosol. rxn43837_c0, encoded by BI_S3_assembly.RAST.CDS.81.

guanylyl molybdenum cofactor biosynthesis
- GTP + Mo-molybdopterin <=> PPi + MGD in the cytosol. MobA (EC 2.7.7.77), encoded by BI_S3_assembly.RAST.CDS.4092 or BI_S3_assembly.RAST.CDS.4092_mRNA.

arsenic detoxification (yeast)
- H+ [extracellular] + Arsenite [cytosol] <=> H+ [cytosol] + Arsenite [extracellular]. arsenite:proton antiport, encoded by BI_S3_assembly.RAST.CDS.2508.

superpathway of L-methionine biosynthesis (by sulfhydrylation)
- 3-phosphoadenylylsulfate + Red-Thioredoxin => Adenosine 3-5-bisphosphate + H+ + Sulfite + Ox-Thioredoxin in the cytosol. PAPS reductase thioredoxin dependent (EC 1.8.4.8), encoded by BI_S3_assembly.RAST.CDS.3389 or BI_S3_assembly.RAST.CDS.3389_mRNA.

methylerythritol phosphate pathway I
- H2O + 1-Hydroxy-2-methyl-2-butenyl 4-diphosphate + Oxidized-flavodoxins <=> 2 H+ + 2-C-methyl-D-erythritol2-4-cyclodiphosphate + Reduced-flavodoxins in the cytosol. rxn43581_c0 (EC 1.17.7.3), encoded by BI_S3_assembly.RAST.CDS.3624 or BI_S3_assembly.RAST.CDS.3624_mRNA.

4-hydroxyphenylacetate degradation
- O2 + 4-Hydroxyphenylacetate + FADH2 => H2O + FAD + Homoprotocatechuate in the cytosol. 4 HPA 3-hydroxylase (EC 1.14.14.9), encoded by BI_S3_assembly.RAST.CDS.3068 or BI_S3_assembly.RAST.CDS.3068_mRNA.

methylphosphonate degradation II
- S-Adenosyl-L-methionine + H+ + 1-O-(methylphosphinato)-5-O-phosphonato-alpha-D-ribofuranose <=> L-Methionine + Methane + 5'-Deoxyadenosine + 5-phospho-alpha-D-ribose 1,2-cyclic phosphate in the cytosol. RXN0-6734, encoded by BI_S3_assembly.RAST.CDS.3835 or BI_S3_assembly.RAST.CDS.3835_mRNA.

lipoate biosynthesis and incorporation III (Bacillus)
- Octanoyl-ACP + Gcv-H <=> H+ + ACP + N(6)-octanoyl-L-lysine residue in the cytosol. octanoyl:GcvH transferase (EC 2.3.1.181), encoded by BI_S3_assembly.RAST.CDS.388 or BI_S3_assembly.RAST.CDS.388_mRNA.

Entner-Doudoroff pathway III (semi-phosphorylative)
- H2O + NAD + Glyceraldehyde3-phosphate => NADH + 2 H+ + 3-Phosphoglycerate in the cytosol. RXN-3443 (EC 1.2.1.3), encoded by BI_S3_assembly.RAST.CDS.1705 or BI_S3_assembly.RAST.CDS.1705_mRNA or BI_S3_assembly.RAST.CDS.2216 or BI_S3_assembly.RAST.CDS.2216_mRNA or BI_S3_assembly.RAST.CDS.2280 or BI_S3_assembly.RAST.CDS.2280_mRNA.

thioredoxin pathway
- NADP + Red-Thioredoxin <=> NADPH + H+ + Ox-Thioredoxin in the cytosol. NADPH thioredoxin reductase (EC 1.8.1.9), encoded by BI_S3_assembly.RAST.CDS.648 or BI_S3_assembly.RAST.CDS.648_mRNA or BI_S3_assembly.RAST.CDS.970 or BI_S3_assembly.RAST.CDS.970_mRNA.

glycogen degradation I
- Phosphate + Maltotetraose <=> Glucose-1-phosphate + Amylotriose in the cytosol. maltodextrin phosphorylase (EC 2.4.1.1), encoded by (BI_S3_assembly.RAST.CDS.1542 or BI_S3_assembly.RAST.CDS.1542_mRNA) and (BI_S3_assembly.RAST.CDS.1536 or BI_S3_assembly.RAST.CDS.1536_mRNA).

thiazole component of thiamine diphosphate biosynthesis I
- L-Cysteine + Sulfur-Carrier-Proteins-ThiI => L-Alanine + C15812 in the cytosol. cysteine:[ThiI sulfur-carrier protein]-L-cysteine sulfurtransferase desulfurase, encoded by BI_S3_assembly.RAST.CDS.3606 and BI_S3_assembly.RAST.CDS.1200.

L-lysine degradation VII
- H2O2 + 2-Oxo-6-aminocaproate => H2O + CO2 + 5-Aminopentanoate in the cytosol. RXN-8243, encoded by unknown gene.